One subsystem of Methanosarcina_barkeri_str__Fusaro_SEED_model (Waschina/gapseqEval), a genome-scale metabolic model of Methanosarcina barkeri: 27 reactions and 25 genes.
The model file names no subsystems; reactions are grouped by the subsystem or pathway that their identifiers have in BiGG, VMH, KEGG or MetaCyc, so a group may be only a fragment of its pathway.

reaction | equation | compartment | EC | gene rule | PMID
ATP:CMP phosphotransferase | ATP + CMP + H+ <-> ADP + CDP | cytosol_0 | 2.7.4.14, 2.7.4.25 | fig|269797.17.peg.121 | -
ATP CDP phosphotransferase | ATP + CDP <-> ADP + CTP | cytosol_0 | 2.7.4.6 | fig|269797.17.peg.4044 | -
2 Deoxyuridine 5 triphosphate oxydized thioredoxin 2 oxidoreductase | CTP + trdrd -> H2O + dCTP + trdox | cytosol_0 | 1.17.4.2 | fig|269797.17.peg.1232 | -
ATP dCDP phosphotransferase | ATP + dCDP <-> ADP + dCTP | cytosol_0 | 2.7.4.6 | fig|269797.17.peg.4044 | -
NADPH oxidized thioredoxin oxidoreductase | NADPH + H+ + trdox <-> NADP + trdrd | cytosol_0 | 1.6.4.5, 1.8.1.9 | fig|269797.17.peg.3449 | -
2 Deoxyuridine 5 triphosphate oxydized thioredoxin 2 oxidoreductase | UTP + trdrd -> H2O + dUTP + trdox | cytosol_0 | 1.17.4.2 | fig|269797.17.peg.1232 | -
ATP dUDP phosphotransferase | ATP + dUDP <-> ADP + dUTP | cytosol_0 | 2.7.4.6 | fig|269797.17.peg.4044 | -
dUTP nucleotidohydrolase | H2O + dUTP -> PPi + 2 H+ + dUMP | cytosol_0 | 3.6.1.19, 3.6.1.23 | fig|269797.17.peg.906 | -
ATP dUMP phosphotransferase | ATP + H+ + dUMP <-> ADP + dUDP | cytosol_0 | 2.7.4.4, 2.7.4.9 | fig|269797.17.peg.944 | -
5,10-Methylenetetrahydrofolate:dUMP C-methyltransferase | 5-10-Methylenetetrahydrofolate + dUMP -> dTMP + Dihydrofolate | cytosol_0 | 2.1.1.45 | fig|269797.17.peg.2470 or fig|269797.17.peg.1065 | -
ATP:dTMP phosphotransferase | ATP + H+ + dTMP <-> ADP + dTDP | cytosol_0 | 2.7.4.12, 2.7.4.13, 2.7.4.9 | fig|269797.17.peg.1304 | -
ATP dTDP phosphotransferase | ATP + dTDP <-> ADP + TTP | cytosol_0 | 2.7.4.6 | fig|269797.17.peg.4044 | -
UTP:ammonia ligase(ADP-forming) | ATP + NH3 + UTP <-> ADP + Phosphate + CTP + 2 H+ | cytosol_0 | 6.3.4.2 | fig|269797.17.peg.4197 or fig|269797.17.peg.2822 | -
ATP dCMP phosphotransferase | ATP + H+ + dCMP <-> ADP + dCDP | cytosol_0 | 2.7.4.14, 2.7.4.25 | fig|269797.17.peg.121 | -
dCMP aminohydrolase | H2O + H+ + dCMP -> NH3 + dUMP | cytosol_0 | 3.5.4.12 | fig|269797.17.peg.1019 | -
Orotidine 5 phosphate diphosphate phospho alpha D ribosyl transferase | PRPP + Orotate -> PPi + H+ + Orotidylic acid | cytosol_0 | 2.4.2.10 | (fig|269797.17.peg.4141 or fig|269797.17.peg.4193 or fig|269797.17.peg.658) or fig|269797.17.peg.4173 | -
orotidine 5 phosphate carboxy lyase UMP forming | H+ + Orotidylic acid -> CO2 + UMP | cytosol_0 | 4.1.1.23 | fig|269797.17.peg.91 | -
ATP UMP phosphotransferase | ATP + H+ + UMP <-> ADP + UDP | cytosol_0 | 2.7.4.14, 2.7.4.22, 2.7.4.4 | fig|269797.17.peg.944 or fig|269797.17.peg.125 | -
(S)-Dihydroorotate amidohydrolase | H2O + S-Dihydroorotate <-> H+ + N-Carbamoyl-L-aspartate | cytosol_0 | 3.5.2.3 | fig|269797.17.peg.2098 | -
ITP:cytidine 5'-phosphotransferase | ITP + Cytidine <-> CMP + H+ + IDP | cytosol_0 | 2.7.1.48 | fig|269797.17.peg.121 | -
P1 P4 bis5 uridyl tetraphosphate uridylohydrolase | H2O + UppppU -> UTP + H+ + UMP | cytosol_0 | 3.6.1.17 | fig|269797.17.peg.2051 | -
UTP L glutamine amido ligase ADP forming | H2O + ATP + L-Glutamine + UTP -> ADP + Phosphate + L-Glutamate + CTP + 2 H+ | cytosol_0 | 6.3.4.2 | fig|269797.17.peg.4197 or fig|269797.17.peg.2822 | -
ATP UDP phosphotransferase | ATP + UDP <-> ADP + UTP | cytosol_0 | 2.7.4.6 | fig|269797.17.peg.4044 | -
hydrogen carbonate L glutamine amido ligase ADP forming carbamate phosphorylating | H2O + 2 ATP + L-Glutamine + H2CO3 -> 2 ADP + Phosphate + L-Glutamate + 2 H+ + Carbamoylphosphate | cytosol_0 | 6.3.5.5 | fig|269797.17.peg.2823 and fig|269797.17.peg.2824 | -
Carbamoyl-phosphate:L-aspartate carbamoyltransferase | L-Aspartate + Carbamoylphosphate -> Phosphate + H+ + N-Carbamoyl-L-aspartate | cytosol_0 | 2.1.3.2 | fig|269797.17.peg.1379 or fig|269797.17.peg.1378 | -
Deoxycytidine aminohydrolase | H2O + H+ + Deoxycytidine -> NH3 + Deoxyuridine | cytosol_0 | 3.5.4.14, 3.5.4.5 | fig|269797.17.peg.2756 | -
Cytidine aminohydrolase | H2O + H+ + Cytidine -> NH3 + Uridine | cytosol_0 | 3.5.4.5 | fig|269797.17.peg.2756 | -

Genes: fig|269797.17.peg.121, fig|269797.17.peg.4044, fig|269797.17.peg.1232, fig|269797.17.peg.91, fig|269797.17.peg.1019, fig|269797.17.peg.4141, fig|269797.17.peg.4193, fig|269797.17.peg.658, fig|269797.17.peg.4173, fig|269797.17.peg.2098, fig|269797.17.peg.4197, fig|269797.17.peg.2822, fig|269797.17.peg.1379, fig|269797.17.peg.1378, fig|269797.17.peg.2051, fig|269797.17.peg.2823, fig|269797.17.peg.2824, fig|269797.17.peg.944, fig|269797.17.peg.2756, fig|269797.17.peg.125, fig|269797.17.peg.906, fig|269797.17.peg.1304, fig|269797.17.peg.3449, fig|269797.17.peg.2470, fig|269797.17.peg.1065

Subsystem: Pyrimidine metabolism